Biotin metabolism in Pseudomonas stutzeri XLDN R
Subsystem of AGORA2 Pseudomonas stutzeri XLDN R, a genome-scale metabolic model of Pseudomonas stutzeri XLDN R, version 2.01. It holds 15 reactions and 7 genes.
Reactions are grouped by the subsystem they have in other AGORA2 strains.

1. 8-amino-7-oxononanoate synthase, EC 2.3.1.47
   L-alanine + H+ + Pimeloyl-CoA <-> 8-Amino-7-oxononanoate + CO2 + CoA  (cytoplasm)
   MetaNetX MNXR733

2. adenosylmethionine-8-amino-7-oxononanoate transaminase, EC 2.6.1.62
   8-Amino-7-oxononanoate + S-Adenosyl-L-methionine <-> S-Adenosyl-4-methylthio-2-oxobutanoate + 7,8-Diaminononanoate  (cytoplasm)
   Genes: 1200345.6.2517.peg
   MetaNetX MNXR700

3. dethiobiotin synthase, EC 6.3.3.3
   ATP + CO2 + 7,8-Diaminononanoate -> ADP + Dethiobiotin + 3 H+ + phosphate  (cytoplasm)
   Genes: 1200345.6.2571.peg
   MetaNetX MNXR1455

4. Biotin synthase, EC 2.8.1.6
   S-Adenosyl-L-methionine + Dethiobiotin + Sulfur -> Biotin + 5-Deoxyadenosine + H+ + L-methionine  (cytoplasm)
   Genes: 1200345.6.2575.peg
   MetaNetX MNXR81823

5. biotin-carboxyl-carrier-protein:carbon-dioxide ligase (ADP-forming)
   Holocarboxylase (biotin covalent bound to Lys residue of apoC) + ATP + Bicarbonate -> ADP + Carboxybiotin-carboxyl-carrier protein + H+ + phosphate  (cytoplasm)
   Genes: A598_RS0100125 and unknown gene and A598_RS0113925 and A598_RS0113920

6. Malonyl-CoA methyltransferase BioC, EC 2.1.1.197
   S-Adenosyl-L-methionine + Malonyl-CoA -> S-Adenosyl-L-homocysteine + Malonyl-CoA methyl ester  (cytoplasm)

7. Malonyl-CoA condensation catalyzed by FabH
   H+ + Malonyl-[acyl-carrier protein] + Malonyl-CoA methyl ester -> 3-ketoglutaryl-ACP methyl ester + CO2 + CoA  (cytoplasm)

8. 3-ketoacyl-ACP-reductase (FabG)
   3-ketoglutaryl-ACP methyl ester + H+ + NADPH -> 3-hydroxyglutaryl-ACP methyl ester + NADP+  (cytoplasm)

9. 3-hydroxyacyl-ACP-dehydratase (FabZ)
   3-hydroxyglutaryl-ACP methyl ester -> Enoylglutaryl-ACP methyl ester + H2O  (cytoplasm)

10. Enoyl-ACP-reductase (FabI)
   Enoylglutaryl-ACP methyl ester + H+ + NADPH -> Glutaryl-ACP methyl ester + NADP+  (cytoplasm)

11. Glutaryl-ACP condensation catalyzed by FabB or FabF
   Glutaryl-ACP methyl ester + H+ + Malonyl-[acyl-carrier protein] -> 3-ketopimeloyl-ACP methyl ester + acyl carrier protein + CO2  (cytoplasm)

12. 3-ketoacyl-ACP-reductase (FabG)
   3-ketopimeloyl-ACP methyl ester + H+ + NADPH -> 3-hydroxypimeloyl-ACP methyl ester + NADP+  (cytoplasm)

13. 3-hydroxyacyl-ACP-dehydratase (FabZ)
   3-hydroxypimeloyl-ACP methyl ester -> Enoylpimeloyl-ACP methyl ester + H2O  (cytoplasm)

14. Enoyl-ACP-reductase (FabI)
   Enoylpimeloyl-ACP methyl ester + H+ + NADPH -> NADP+ + Pimeloyl-ACP methyl ester  (cytoplasm)

15. Cleavage of ester from pimeloyl-ACP methyl ester (BioH), EC 3.1.1.85
   H2O + Pimeloyl-ACP methyl ester -> H+ + methanol + Pimeloyl-ACP  (cytoplasm)
   Genes: 1200345.6.2573_5.peg